One subsystem of (bigg2-clos)-(iHN637).seqplus (SystemsBioinformatics/metadraft), a genome-scale metabolic model of an organism or community that the file does not name: 8 reactions and 20 genes.

- 5,10-Methylenetetrahydrofolate + Nicotinamide adenine dinucleotide phosphate <=> Nicotinamide adenine dinucleotide phosphate - reduced + 5,10-Methenyltetrahydrofolate in the cytosol. Methylenetetrahydrofolate dehydrogenase (NADP) (EC 1.5.1.5), encoded by CLJU_RS18530.
- H2O + 5,10-Methenyltetrahydrofolate <=> H+ + 10-Formyltetrahydrofolate in the cytosol. Methenyltetrahydrofolate cyclohydrolase (EC 1.5.1.15, 3.5.4.9), encoded by CLJU_RS18530 or CLJU_RS18535.
- Ferredoxin (oxidized form 4:2) + H2O + Carbon monoxide => CO2 + 2 H+ + Ferredoxin (reduced form 4:2) in the cytosol. Carbon monoxide dehydrogenase / acetyl-CoA synthase 2, encoded by CLJU_RS04485 and CLJU_RS04480 and CLJU_RS04490.
- 5,10-Methylenetetrahydrofolate + Ferredoxin (oxidized form 4:2) + H+ + 2 Nicotinamide adenine dinucleotide - reduced <=> 5-Methyltetrahydrofolate + Ferredoxin (reduced form 4:2) + 2 Nicotinamide adenine dinucleotide in the cytosol. 5,10-methylenetetrahydrofolate reductase (Ferredoxin) Electron bifurcating, encoded by CLJU_RS18520 and CLJU_RS18525.
- 5-Methyltetrahydrofolate + Corrinoid Iron sulfur protein <=> Methylcorrinoid iron sulfur protein + 5,6,7,8-Tetrahydrofolate in the cytosol. Methyltetrahydrofolate:corrinoid/iron-sulfur protein methyltransferase (MeTr), encoded by CLJU_RS18495.
- CO2 + Methylcorrinoid iron sulfur protein + H+ + Ferredoxin (reduced form 4:2) + Coenzyme A => Acetyl-CoA + Ferredoxin (oxidized form 4:2) + Corrinoid Iron sulfur protein + H2O in the cytosol. CODH/Acetyl-CoA synthase (Wood-Ljundahl), encoded by CLJU_RS18545 and CLJU_RS18505 and CLJU_RS18490 and CLJU_RS18465 and CLJU_RS18480 and CLJU_RS18500 and CLJU_RS18510 and CLJU_RS18550.
- CO2 + H+ + Ferredoxin (reduced form 4:2) <=> Formate + Ferredoxin (oxidized form 4:2) in the cytosol. Formate Dehydrogenase(Ferredoxin dependent), encoded by CLJU_c06990 or CLJU_c20040 or CLJU_RS04405.
- ATP + Formate + 5,6,7,8-Tetrahydrofolate => ADP + Phosphate + 10-Formyltetrahydrofolate in the cytosol. Formate-tetrahydrofolate ligase (EC 6.3.4.3), encoded by CLJU_RS18540.

Subsystem: Wood Ljungadhl Pathway